A KEGG organism pathway
Organism: Synechococcus elongatus UTEX 2973 (Prokaryotes > Bacteria > Cyanobacteriota > Synechococcus) (part 6 of 6)
Projected from a reference pathway through KEGG orthologs, so not all of it need apply to this organism.

Further reactions:
* Propanoate <=> Propanoyl phosphate. ATP + Propanoate <=> ADP + Propanoyl phosphate (R01353, EC 2.7.2.1). Catalysed by acetate kinase: M744_05995.
* D-Tagatose 6-phosphate <=> D-Tagatose 1,6-bisphosphate. D-Tagatose 6-phosphate + ATP <=> D-Tagatose 1,6-bisphosphate + ADP (R03236, EC 2.7.1.11). Catalysed by ATP-dependent phosphofructokinase / diphosphate-dependent phosphofructokinase: M744_13890.
* myo-Inositol 4-phosphate <=> myo-Inositol. myo-Inositol 4-phosphate + H2O <=> myo-Inositol + Orthophosphate (R01186, EC 3.1.3.25). Catalysed by myo-inositol-1(or 4)-monophosphatase: M744_03265, M744_07665.
* Glycerone <=> Glycerol. Glycerol + NAD+ <=> Glycerone + NADH + H+ (R01034, EC 1.1.1.6). Catalysed by glycerol dehydrogenase: M744_08220.
* N-Carbamoylputrescine <=> Putrescine. N-Carbamoylputrescine + H2O <=> Putrescine + CO2 + Ammonia (R01152, EC 3.5.1.53). Catalysed by N-carbamoylputrescine amidase: M744_05630.
* 4-Aminobutyraldehyde <=> 4-Aminobutanoate. 4-Aminobutyraldehyde + NADP+ + H2O <=> 4-Aminobutanoate + NADPH + H+ (R01986, EC 1.2.1.3). Catalysed by aldehyde dehydrogenase (NAD+): M744_00515.
* 4-Aminobutyraldehyde <=> 4-Aminobutanoate. 4-Aminobutyraldehyde + NAD+ + H2O <=> 4-Aminobutanoate + NADH + H+ (R02549, EC 1.2.1.3). Catalysed by aldehyde dehydrogenase (NAD+): M744_00515.
* L-Noradrenaline <=> 3,4-Dihydroxymandelaldehyde. L-Noradrenaline + H2O + Oxygen <=> 3,4-Dihydroxymandelaldehyde + Ammonia + Hydrogen peroxide (R02532, EC 1.4.3.4). Catalysed by monoamine oxidase: M744_01140.
* 3,4-Dihydroxymandelaldehyde <=> L-Adrenaline. L-Adrenaline + H2O + Oxygen <=> 3,4-Dihydroxymandelaldehyde + Methylamine + Hydrogen peroxide (R02919, EC 1.4.3.4). Catalysed by monoamine oxidase: M744_01140.
* L-Metanephrine <=> 3-Methoxy-4-hydroxyphenylglycolaldehyde. L-Metanephrine + H2O + Oxygen <=> 3-Methoxy-4-hydroxyphenylglycolaldehyde + Hydrogen peroxide + Methylamine (R04894, EC 1.4.3.4). Catalysed by monoamine oxidase: M744_01140.
* 3,4-Dihydroxymandelaldehyde <=> 3,4-Dihydroxyphenylethyleneglycol. 3,4-Dihydroxyphenylethyleneglycol + NAD+ <=> 3,4-Dihydroxymandelaldehyde + NADH + H+ (R04880, EC 1.1.1.1). Catalysed by S-(hydroxymethyl)glutathione dehydrogenase / alcohol dehydrogenase: M744_00670.
* L-Normetanephrine <=> 3-Methoxy-4-hydroxyphenylglycolaldehyde. L-Normetanephrine + H2O + Oxygen <=> 3-Methoxy-4-hydroxyphenylglycolaldehyde + Ammonia + Hydrogen peroxide (R04893, EC 1.4.3.4). Catalysed by monoamine oxidase: M744_01140.
* Creatinine <=> Creatine. Creatinine + H2O <=> Creatine (R01884, EC 3.5.2.10). Catalysed by creatinine amidohydrolase: M744_09015, M744_13485.
* Creatinine <=> N-Methylhydantoin. Creatinine + H2O <=> N-Methylhydantoin + Ammonia (R02922, EC 3.5.4.21). Catalysed by cytosine/creatinine deaminase: M744_00100.
* 3'-Phosphoadenylyl sulfate <=> Adenylyl sulfate. 3'-Phosphoadenylyl sulfate + H2O <=> Adenylyl sulfate + Orthophosphate (R00508, EC 3.1.3.7). Catalysed by 3'(2'), 5'-bisphosphate nucleotidase: M744_02190, M744_11880.
* sn-Glycerol 3-phosphate <=> Glycerone phosphate. sn-Glycerol 3-phosphate + NAD+ <=> Glycerone phosphate + NADH + H+ (R00842, EC 1.1.1.94). Catalysed by glycerol-3-phosphate dehydrogenase (NAD(P)+): M744_03610.
* sn-Glycerol 3-phosphate <=> Glycerone phosphate. sn-Glycerol 3-phosphate + NADP+ <=> Glycerone phosphate + NADPH + H+ (R00844, EC 1.1.1.94). Catalysed by glycerol-3-phosphate dehydrogenase (NAD(P)+): M744_03610.
* sn-Glycerol 3-phosphate <=> 1-Acyl-sn-glycerol 3-phosphate. Acyl phosphate + sn-Glycerol 3-phosphate <=> 1-Acyl-sn-glycerol 3-phosphate + Orthophosphate (R12241, EC 2.3.1.275). Catalysed by acyl phosphate:glycerol-3-phosphate acyltransferase: M744_06105.
* 1,2-Diacyl-sn-glycerol <=> Phosphatidate. ATP + 1,2-Diacyl-sn-glycerol <=> ADP + Phosphatidate (R02240, EC 2.7.1.107). Catalysed by diacylglycerol kinase (ATP): M744_00975.
* 1,2-Diacyl-sn-glycerol <=> 3-D-Glucosyl-1,2-diacylglycerol. UDP-glucose + 1,2-Diacyl-sn-glycerol <=> UDP + 3-D-Glucosyl-1,2-diacylglycerol (R02689, EC 2.4.1.336). Catalysed by 1,2-diacylglycerol 3-beta-glucosyltransferase: M744_11250.
* 3-D-Glucosyl-1,2-diacylglycerol <=> 1,2-Diacyl-3-beta-D-galactosyl-sn-glycerol (R11080, EC 5.1.3.34). Catalysed by monoglucosyldiacylglycerol epimerase: M744_12435.
* N-Acetyl-D-glucosamine 6-phosphate <=> D-Glucosamine 6-phosphate. N-Acetyl-D-glucosamine 6-phosphate + H2O <=> D-Glucosamine 6-phosphate + Acetate (R02059, EC 3.5.1.25). Catalysed by N-acetylglucosamine-6-phosphate deacetylase: M744_00765.
* N-Acetyl-D-glucosamine 6-phosphate <=> N-Acetyl-D-mannosamine 6-phosphate (R02087, EC 5.1.3.9). Catalysed by N-acylglucosamine-6-phosphate 2-epimerase: M744_03905.
* N-Acetyl-D-glucosamine 6-phosphate <=> N-Acetylmuramic acid 6-phosphate. (R)-Lactate + N-Acetyl-D-glucosamine 6-phosphate <=> N-Acetylmuramic acid 6-phosphate + H2O (R08555, EC 4.2.1.126). Catalysed by N-acetylmuramic acid 6-phosphate etherase: murQ (M744_03295).
* 3-(Methylthio)propanoate <=> 1,2-Dihydroxy-5-(methylthio)pent-1-en-3-one. 1,2-Dihydroxy-5-(methylthio)pent-1-en-3-one + Oxygen <=> 3-(Methylthio)propanoate + Formate + CO (R07363, EC 1.13.11.53). Catalysed by 1,2-dihydroxy-3-keto-5-methylthiopentene dioxygenase: M744_13800.
* CDP-diacylglycerol <=> Phosphatidylglycerophosphate. CDP-diacylglycerol + sn-Glycerol 3-phosphate <=> CMP + Phosphatidylglycerophosphate (R01801, EC 2.7.8.5). Catalysed by CDP-diacylglycerol---glycerol-3-phosphate 3-phosphatidyltransferase: M744_07345.
* D-Glucose 6-phosphate <=> D-Glucose. ATP + D-Glucose <=> ADP + D-Glucose 6-phosphate (R00299, EC 2.7.1.2). Catalysed by glucokinase: M744_01930; glucokinase: M744_05825.
* D-Glucose 6-phosphate <=> D-Fructose 6-phosphate (R00771, EC 5.3.1.9). Catalysed by glucose-6-phosphate isomerase: pgi.
* Glutathione <=> Cys-Gly. Glutathione + H2O <=> Cys-Gly + L-Glutamate (R00494, EC 3.4.19.13). Catalysed by gamma-glutamyltranspeptidase / glutathione hydrolase: M744_02130, M744_14015.
* Cys-Gly <=> Glycine + L-Cysteine. Cys-Gly + H2O <=> L-Cysteine + Glycine (R00899, EC 3.4.11.1, 3.4.11.2). Catalysed by leucyl aminopeptidase: M744_10700; aminopeptidase N: M744_10980.
* Glutathione <=> (5-L-Glutamyl)-L-amino acid. Glutathione + L-Amino acid <=> Cys-Gly + (5-L-Glutamyl)-L-amino acid (R01262, EC 2.3.2.2). Catalysed by gamma-glutamyltranspeptidase / glutathione hydrolase: M744_02130, M744_14015.
* Glutathione <=> R-S-Glutathione. RX + Glutathione <=> Halide + R-S-Glutathione (R03522, EC 2.5.1.18). Catalysed by glutathione S-transferase: M744_00865, M744_05665, M744_10355, M744_12810.
* R-S-Glutathione <=> R-S-Cysteinylglycine. R-S-Glutathione + H2O <=> R-S-Cysteinylglycine + L-Glutamate (R03916, EC 2.3.2.2). Catalysed by gamma-glutamyltranspeptidase / glutathione hydrolase: M744_02130, M744_14015.
* R-S-Cysteinylglycine <=> S-Substituted L-cysteine. R-S-Cysteinylglycine + H2O <=> S-Substituted L-cysteine + Glycine (R04951, EC 3.4.11.1, 3.4.11.2). Catalysed by leucyl aminopeptidase: M744_10700; aminopeptidase N: M744_10980.
* Glutathione disulfide <=> Glutathione. 2 Glutathione + NADP+ <=> Glutathione disulfide + NADPH + H+ (R00115, EC 1.8.1.7). Catalysed by glutathione reductase (NADPH): M744_12525.
* Glutathione <=> 5-Oxoproline + Cys-Gly. Glutathione <=> Cys-Gly + 5-Oxoproline (R11861, EC 4.3.2.7). Catalysed by glutathione-specific gamma-glutamylcyclotransferase: M744_10985.
* Glutathione disulfide <=> Glutathione. Hydrogen peroxide + 2 Glutathione <=> Glutathione disulfide + 2 H2O (R00274, EC 1.11.1.9). Catalysed by glutathione peroxidase: M744_10575.
* 4-Hydroxy-2-oxoglutarate <=> Glyoxylate. 4-Hydroxy-2-oxoglutarate <=> Pyruvate + Glyoxylate (R00470, EC 4.1.3.42). Catalysed by 2-dehydro-3-deoxyphosphogluconate aldolase / (4S)-4-hydroxy-2-oxoglutarate aldolase: M744_03010.
* L-Asparagine <=> L-Aspartate. L-Asparagine + H2O <=> L-Aspartate + Ammonia (R00485, EC 3.5.1.1). Catalysed by L-asparaginase: M744_02230.
* Nitrile <=> Ammonia. Nitrile + 2 H2O <=> Carboxylate + Ammonia (R00540, EC 3.5.5.1). Catalysed by nitrilase: M744_12540.
* ITP <=> IMP. ITP + H2O <=> IMP + Diphosphate (R00720, EC 3.6.1.66). Catalysed by XTP/dITP diphosphohydrolase: M744_10305.
* ITP <=> IDP. ATP + IDP <=> ADP + ITP (R00722, EC 2.7.4.6). Catalysed by nucleoside-diphosphate kinase: M744_03750.
* Ethanol <=> Acetaldehyde. Ethanol + NAD+ <=> Acetaldehyde + NADH + H+ (R00754, EC 1.1.1.1). Catalysed by S-(hydroxymethyl)glutathione dehydrogenase / alcohol dehydrogenase: M744_00670.
* Sucrose 6'-phosphate <=> UDP-glucose. UDP-glucose + D-Fructose 6-phosphate <=> UDP + Sucrose 6'-phosphate (R00766, EC 2.4.1.14). Catalysed by sucrose-phosphate synthase: M744_12710.
* Dolichyl phosphate D-mannose <=> GDP-mannose + Dolichyl phosphate. GDP-mannose + Dolichyl phosphate <=> GDP + Dolichyl phosphate D-mannose (R01009, EC 2.4.1.83). Catalysed by dolichol-phosphate mannosyltransferase: M744_02310.
* ADP-ribose <=> D-Ribose 5-phosphate. ADP-ribose + H2O <=> AMP + D-Ribose 5-phosphate (R01054, EC 3.6.1.13, 3.6.1.-). Catalysed by ADP-ribose diphosphatase: M744_04960.
* O-Acetyl-L-homoserine <=> L-Homocysteine. O-Acetyl-L-homoserine + Hydrogen sulfide <=> L-Homocysteine + Acetate (R01287, EC 2.5.1.49). Catalysed by O-acetylhomoserine (thiol)-lyase: M744_01135.
* Acyl-[acyl-carrier protein] <=> trans-2,3-Dehydroacyl-[acyl-carrier protein]. Acyl-[acyl-carrier protein] + NADP+ <=> trans-2,3-Dehydroacyl-[acyl-carrier protein] + NADPH + H+ (R01404, EC 1.3.1.10). Catalysed by enoyl-[acyl-carrier protein] reductase I: M744_02435.
* 5-Methylcytosine <=> Thymine. 5-Methylcytosine + H2O <=> Thymine + Ammonia (R01411, EC 3.5.4.1). Catalysed by cytosine/creatinine deaminase: M744_00100.
* Cob(I)alamin <=> Cobamide coenzyme. ATP + Cob(I)alamin <=> Triphosphate + Cobamide coenzyme (R01492, EC 2.5.1.17). Catalysed by cob(I)alamin adenosyltransferase: M744_11315; cob(I)alamin adenosyltransferase: M744_09665, M744_11915.
* Deoxycytidine <=> dCMP. dCMP + H2O <=> Deoxycytidine + Orthophosphate (R01664, EC 3.1.3.5). Catalysed by 5'/3'-nucleotidase: M744_06075.
* Pyridoxal <=> Pyridoxamine. Pyridoxamine + H2O + Oxygen <=> Pyridoxal + Ammonia + Hydrogen peroxide (R01710, EC 1.4.3.5). Catalysed by pyridoxamine 5'-phosphate oxidase: M744_02745.
* Pyridoxal <=> Pyridoxine. Pyridoxine + Oxygen <=> Pyridoxal + Hydrogen peroxide (R01711, EC 1.4.3.5). Catalysed by pyridoxamine 5'-phosphate oxidase: M744_02745.
* (R)-S-Lactoylglutathione <=> (R)-Lactate. (R)-S-Lactoylglutathione + H2O <=> Glutathione + (R)-Lactate (R01736, EC 3.1.2.6). Catalysed by hydroxyacylglutathione hydrolase: M744_09580.
* O-Acetyl-L-homoserine <=> L-Homoserine. Acetyl-CoA + L-Homoserine <=> CoA + O-Acetyl-L-homoserine (R01776, EC 2.3.1.31). Catalysed by homoserine O-acetyltransferase/O-succinyltransferase: M744_07920; homoserine O-succinyltransferase/O-acetyltransferase: M744_01130.
* O-Acetyl-L-homoserine <=> L-Homocysteine. O-Acetyl-L-homoserine + Thiosulfate + Thioredoxin + H+ <=> L-Homocysteine + Sulfite + Thioredoxin disulfide + Acetate (R02026). Catalysed by O-acetylhomoserine (thiol)-lyase: M744_01135.
* Imidazole-4-acetaldehyde <=> Imidazole-4-acetate. Imidazole-4-acetaldehyde + NAD+ + H2O <=> Imidazole-4-acetate + NADH + H+ (R04065, EC 1.2.1.3). Catalysed by aldehyde dehydrogenase (NAD+): M744_00515.
* N-Methylhistamine <=> Methylimidazole acetaldehyde. N-Methylhistamine + H2O + Oxygen <=> Methylimidazole acetaldehyde + Ammonia + Hydrogen peroxide (R04674, EC 1.4.3.4). Catalysed by monoamine oxidase: M744_01140.
* (S)-Lactaldehyde <=> Methylglyoxal. (S)-Lactaldehyde + NAD+ <=> Methylglyoxal + NADH + H+ (R10715, EC 1.1.1.6). Catalysed by glycerol dehydrogenase: M744_08220.
* Nicotinamide-beta-riboside <=> Nicotinamide D-ribonucleotide. Nicotinamide D-ribonucleotide + H2O <=> Nicotinamide-beta-riboside + Orthophosphate (R02323, EC 3.1.3.5). Catalysed by 5'/3'-nucleotidase: M744_06075.
* Nicotinamide D-ribonucleotide <=> NAD+. ATP + Nicotinamide D-ribonucleotide <=> Diphosphate + NAD+ (R00137, EC 2.7.7.1, 2.7.7.18). Catalysed by nicotinate-nucleotide adenylyltransferase: M744_02545; bifunctional NMN adenylyltransferase/nudix hydrolase: M744_02030.
* Nicotinamide D-ribonucleotide <=> Nicotinamide. Nicotinamide D-ribonucleotide + Diphosphate <=> Nicotinamide + 5-Phospho-alpha-D-ribose 1-diphosphate (R01271, EC 2.4.2.12). Catalysed by nicotinamide phosphoribosyltransferase: M744_02025.
* Deoxycytidine <=> Deoxyuridine. Deoxycytidine + H2O <=> Deoxyuridine + Ammonia (R02485, EC 3.5.4.5). Catalysed by cytidine deaminase: M744_05660.
* Deoxyuridine <=> dUMP. dUMP + H2O <=> Deoxyuridine + Orthophosphate (R02102, EC 3.1.3.5). Catalysed by 5'/3'-nucleotidase: M744_06075.
* (R)-S-Lactoylglutathione <=> Methylglyoxal. (R)-S-Lactoylglutathione <=> Glutathione + Methylglyoxal (R02530, EC 4.4.1.5). Catalysed by lactoylglutathione lyase: M744_13635.
* beta-D-Fructose 6-phosphate <=> alpha-D-Glucose 6-phosphate. alpha-D-Glucose 6-phosphate <=> beta-D-Fructose 6-phosphate (R02740, EC 5.3.1.9). Catalysed by glucose-6-phosphate isomerase: pgi.
* 2-Deoxy-D-ribose 5-phosphate <=> D-Glyceraldehyde 3-phosphate. 2-Deoxy-D-ribose 5-phosphate <=> D-Glyceraldehyde 3-phosphate + Acetaldehyde (R01066, EC 4.1.2.4). Catalysed by deoxyribose-phosphate aldolase: M744_11785.
* 3-Oxoacyl-[acyl-carrier protein] <=> (3R)-3-Hydroxyacyl-[acyl-carrier protein]. (3R)-3-Hydroxyacyl-[acyl-carrier protein] + NADP+ <=> 3-Oxoacyl-[acyl-carrier protein] + NADPH + H+ (R02767, EC 1.1.1.100). Catalysed by 3-oxoacyl-[acyl-carrier protein] reductase: M744_13375.
* (3R)-3-Hydroxyacyl-[acyl-carrier protein] <=> trans-2,3-Dehydroacyl-[acyl-carrier protein]. (3R)-3-Hydroxyacyl-[acyl-carrier protein] <=> trans-2,3-Dehydroacyl-[acyl-carrier protein] + H2O (R10208, EC 4.2.1.59). Catalysed by 3-hydroxyacyl-[acyl-carrier-protein] dehydratase: M744_12065.
* UDP-N-acetylmuramoyl-L-alanine <=> UDP-N-acetylmuramoyl-L-alanyl-D-glutamate. ATP + UDP-N-acetylmuramoyl-L-alanine + D-Glutamate <=> ADP + Orthophosphate + UDP-N-acetylmuramoyl-L-alanyl-D-glutamate (R02783, EC 6.3.2.9). Catalysed by UDP-N-acetylmuramoylalanine--D-glutamate ligase: murD (M744_08150).
* UDP-N-acetylmuramoyl-L-alanyl-gamma-D-glutamyl-L-lysine <=> UDPMurNAc(oyl-L-Ala-D-gamma-Glu-L-Lys-D-Ala-D-Ala). ATP + UDP-N-acetylmuramoyl-L-alanyl-gamma-D-glutamyl-L-lysine + D-Alanyl-D-alanine <=> ADP + Orthophosphate + UDPMurNAc(oyl-L-Ala-D-gamma-Glu-L-Lys-D-Ala-D-Ala) (R04573, EC 6.3.2.10). Catalysed by UDP-N-acetylmuramoyl-tripeptide--D-alanyl-D-alanine ligase: M744_07265.
* UDPMurNAc(oyl-L-Ala-D-gamma-Glu-L-Lys-D-Ala-D-Ala) <=> MurAc(oyl-L-Ala-D-gamma-Glu-L-Lys-D-Ala-D-Ala)-diphospho-undecaprenol. UDPMurNAc(oyl-L-Ala-D-gamma-Glu-L-Lys-D-Ala-D-Ala) + di-trans,poly-cis-Undecaprenyl phosphate <=> UMP + MurAc(oyl-L-Ala-D-gamma-Glu-L-Lys-D-Ala-D-Ala)-diphospho-undecaprenol (R05629, EC 2.7.8.13). Catalysed by phospho-N-acetylmuramoyl-pentapeptide-transferase: M744_02300.
* MurAc(oyl-L-Ala-D-gamma-Glu-L-Lys-D-Ala-D-Ala)-diphospho-undecaprenol <=> Undecaprenyl-diphospho-N-acetylmuramoyl-(N-acetylglucosamine)-L-alanyl-gamma-D-glutamyl-L-lysyl-D-alanyl-D-alanine. MurAc(oyl-L-Ala-D-gamma-Glu-L-Lys-D-Ala-D-Ala)-diphospho-undecaprenol + UDP-N-acetyl-alpha-D-glucosamine <=> Undecaprenyl-diphospho-N-acetylmuramoyl-(N-acetylglucosamine)-L-alanyl-gamma-D-glutamyl-L-lysyl-D-alanyl-D-alanine + UDP (R05662, EC 2.4.1.227). Catalysed by UDP-N-acetylglucosamine--N-acetylmuramyl-(pentapeptide) pyrophosphoryl-undecaprenol N-acetylglucosamine transferase: M744_04730.
* XTP <=> Xanthosine 5'-phosphate. XTP + H2O <=> Xanthosine 5'-phosphate + Diphosphate (R02720, EC 3.6.1.66). Catalysed by XTP/dITP diphosphohydrolase: M744_10305.
* 5-Hydroxyindoleacetaldehyde <=> Serotonin. Serotonin + H2O + Oxygen <=> 5-Hydroxyindoleacetaldehyde + Ammonia + Hydrogen peroxide (R02908, EC 1.4.3.4). Catalysed by monoamine oxidase: M744_01140.
* Pantetheine <=> Pantetheine 4'-phosphate. ATP + Pantetheine <=> ADP + Pantetheine 4'-phosphate (R02971, EC 2.7.1.33). Catalysed by type III pantothenate kinase: M744_07430.
* UDP-N-acetylmuramoyl-L-alanine <=> UDP-N-acetylmuramate. ATP + UDP-N-acetylmuramate + L-Alanine <=> ADP + Orthophosphate + UDP-N-acetylmuramoyl-L-alanine (R03193, EC 6.3.2.8). Catalysed by UDP-N-acetylmuramate--alanine ligase: M744_07775.
* 4-Trimethylammoniobutanal <=> 4-Trimethylammoniobutanoate. 4-Trimethylammoniobutanal + NAD+ + H2O <=> 4-Trimethylammoniobutanoate + NADH + H+ (R03283, EC 1.2.1.3). Catalysed by aldehyde dehydrogenase (NAD+): M744_00515.
* 3'-AMP <=> Adenosine. 3'-AMP + H2O <=> Adenosine + Orthophosphate (R01562, EC 3.1.3.6). Catalysed by 5'/3'-nucleotidase: M744_06075.
* 3'-UMP <=> Uridine. 3'-UMP + H2O <=> Uridine + Orthophosphate (R01877, EC 3.1.3.6). Catalysed by 5'/3'-nucleotidase: M744_06075.
* Cyanate <=> Carbamate. Cyanate + H+ + HCO3- <=> CO2 + Carbamate (R03546, EC 4.2.1.104). Catalysed by cyanate lyase: M744_05860.
* Carbamate <=> Carbamoyl phosphate. ATP + Carbamate <=> ADP + Carbamoyl phosphate (R01395, EC 6.3.5.5). Catalysed by carbamoyl-phosphate synthase large subunit: carB; carbamoyl-phosphate synthase small subunit: M744_05765.
* L-Selenocysteine <=> L-Alanine + Hydrogen selenide. L-Selenocysteine + Reduced acceptor <=> Hydrogen selenide + L-Alanine + Acceptor (R03599, EC 4.4.1.16). Catalysed by cysteine desulfurase / selenocysteine lyase: M744_07790, M744_14080.
* Aminoacetone <=> Methylglyoxal. Aminoacetone + H2O + Oxygen <=> Methylglyoxal + Ammonia + Hydrogen peroxide (R02529, EC 1.4.3.4). Catalysed by monoamine oxidase: M744_01140.
* Glutaminyl-tRNA <=> L-Glutamyl-tRNA(Gln). Glutaminyl-tRNA + L-Glutamate + Orthophosphate + ADP <=> L-Glutamyl-tRNA(Gln) + L-Glutamine + ATP + H2O (R03905, EC 6.3.5.7). Catalysed by aspartyl-tRNA(Asn)/glutamyl-tRNA(Gln) amidotransferase subunit A: gatA (M744_05790); aspartyl-tRNA(Asn)/glutamyl-tRNA(Gln) amidotransferase subunit B: M744_02485; aspartyl-tRNA(Asn)/glutamyl-tRNA(Gln) amidotransferase subunit C: M744_04675.
* 3'-CMP <=> Cytidine. 3'-CMP + H2O <=> Cytidine + Orthophosphate (R02370, EC 3.1.3.6). Catalysed by 5'/3'-nucleotidase: M744_06075.
* 5-Hydroxyindoleacetaldehyde <=> 5-Hydroxyindoleacetate. 5-Hydroxyindoleacetaldehyde + NAD+ + H2O <=> 5-Hydroxyindoleacetate + H+ + NADH (R04903, EC 1.2.1.3). Catalysed by aldehyde dehydrogenase (NAD+): M744_00515.
* 5-Hydroxykynurenamine <=> 4,6-Dihydroxyquinoline. 5-Hydroxykynurenamine + H2O + Oxygen <=> 4,6-Dihydroxyquinoline + Ammonia + Hydrogen peroxide + H2O (R04908, EC 1.4.3.4). Catalysed by monoamine oxidase: M744_01140.
* Selenohomocysteine <=> L-Selenomethionine. Selenohomocysteine + 5-Methyltetrahydropteroyltri-L-glutamate <=> L-Selenomethionine + Tetrahydropteroyltri-L-glutamate (R09365, EC 2.1.1.13). Catalysed by 5-methyltetrahydrofolate--homocysteine methyltransferase: M744_09745.
* L-Selenomethionine <=> Selenomethionyl-tRNA(Met). ATP + L-Selenomethionine + tRNA(Met) <=> AMP + Diphosphate + Selenomethionyl-tRNA(Met) (R04773, EC 6.1.1.10). Catalysed by methionyl-tRNA synthetase: M744_10950.
* Guanosine 3'-phosphate <=> Guanosine. Guanosine 3'-phosphate + H2O <=> Guanosine + Orthophosphate (R02148, EC 3.1.3.6). Catalysed by 5'/3'-nucleotidase: M744_06075.
* trans-3-Chloroacrylic acid <=> trans-3-Chloroallyl aldehyde. trans-3-Chloroallyl aldehyde + H2O <=> trans-3-Chloroacrylic acid + 2 H+ (R05237, EC 1.2.1.3). Catalysed by aldehyde dehydrogenase (NAD+): M744_00515.
* trans-3-Chloroallyl aldehyde <=> trans-3-Chloro-2-propene-1-ol. trans-3-Chloro-2-propene-1-ol + NAD+ <=> trans-3-Chloroallyl aldehyde + NADH + H+ (R05233, EC 1.1.1.1). Catalysed by S-(hydroxymethyl)glutathione dehydrogenase / alcohol dehydrogenase: M744_00670.
* cis-3-Chloroacrylic acid <=> cis-3-Chloroallyl aldehyde. cis-3-Chloroallyl aldehyde + H2O <=> cis-3-Chloroacrylic acid + 2 H+ (R05238, EC 1.2.1.3). Catalysed by aldehyde dehydrogenase (NAD+): M744_00515.
* cis-3-Chloroallyl aldehyde <=> cis-3-Chloro-2-propene-1-ol. cis-3-Chloro-2-propene-1-ol + NAD+ <=> cis-3-Chloroallyl aldehyde + NADH + H+ (R05234, EC 1.1.1.1). Catalysed by S-(hydroxymethyl)glutathione dehydrogenase / alcohol dehydrogenase: M744_00670.
* Chloroacetic acid <=> Chloroacetaldehyde. Chloroacetaldehyde + NAD+ + H2O <=> Chloroacetic acid + NADH + H+ (R05286, EC 1.2.1.3). Catalysed by aldehyde dehydrogenase (NAD+): M744_00515.
* cis-2-Chloro-4-carboxymethylenebut-2-en-1,4-olide <=> 2-Chloromaleylacetate. cis-2-Chloro-4-carboxymethylenebut-2-en-1,4-olide + H2O <=> 2-Chloromaleylacetate (R05511, EC 3.1.1.45). Catalysed by carboxymethylenebutenolidase: M744_02635, M744_11860.
* Cobalt-precorrin 3 <=> Cobalt-precorrin 4. Cobalt-precorrin 3 + S-Adenosyl-L-methionine <=> Cobalt-precorrin 4 + S-Adenosyl-L-homocysteine (R05809, EC 2.1.1.131). Catalysed by cobalt-precorrin 5A hydrolase / cobalt-factor III methyltransferase / precorrin-3B C17-methyltransferase: M744_07180.
* (R)-Lipoate <=> Lipoyl-AMP. ATP + (R)-Lipoate <=> Diphosphate + Lipoyl-AMP (R07770, EC 6.3.1.20). Catalysed by lipoate---protein ligase: M744_09535.
* 4-Fluoromuconolactone <=> 2-Maleylacetate. 4-Fluoromuconolactone + H2O <=> 2-Maleylacetate + Hydrofluoric acid (R08121, EC 3.1.1.45). Catalysed by carboxymethylenebutenolidase: M744_02635, M744_11860.
* Chlorophyll b <=> Chlorophyllide b. Chlorophyllide b + Phytyl diphosphate <=> Chlorophyll b + Diphosphate (R09067, EC 2.5.1.62). Catalysed by chlorophyll/bacteriochlorophyll a synthase: M744_05965.
* Linamarin <=> Acetone cyanohydrin. Linamarin + H2O <=> Acetone cyanohydrin + beta-D-Glucose (R10040, EC 3.2.1.21). Catalysed by beta-glucosidase: M744_01240.
* Propane-1,2-diol <=> Hydroxyacetone. Propane-1,2-diol + NAD+ <=> Hydroxyacetone + NADH + H+ (R10717, EC 1.1.1.6). Catalysed by glycerol dehydrogenase: M744_08220.
* (S)-2-Aminobutanoate <=> 2-Oxobutanoate. (S)-2-Aminobutanoate + 2-Oxoglutarate <=> 2-Oxobutanoate + L-Glutamate (R10991, EC 2.6.1.42). Catalysed by branched-chain amino acid aminotransferase: M744_11540.
* gamma-L-Glutamyl-L-2-aminobutyrate <=> Ophthalmate. ATP + gamma-L-Glutamyl-L-2-aminobutyrate + Glycine <=> ADP + Orthophosphate + Ophthalmate (R10994, EC 6.3.2.3). Catalysed by glutathione synthase: M744_04660.
* (R)-Lipoate <=> Enzyme N6-(lipoyl)lysine. ATP + (R)-Lipoate + [Lipoyl-carrier protein]-L-lysine <=> Protein N6-(lipoyl)lysine + AMP + Diphosphate (R11143, EC 6.3.1.20). Catalysed by lipoate---protein ligase: M744_09535.
* Acyl-[acyl-carrier protein] <=> Acyl phosphate. Acyl-[acyl-carrier protein] + Orthophosphate <=> Acyl phosphate + Acyl-carrier protein (R12240, EC 2.3.1.274). Catalysed by phosphate acyltransferase: M744_09300.
* (R)-Lipoate <=> Lipoylprotein. ATP + (R)-Lipoate + Glycine cleavage system H <=> Lipoylprotein + AMP + Diphosphate (R12433, EC 6.3.1.20). Catalysed by lipoate---protein ligase: M744_09535.
* Dihydrolipoate <=> Dihydrolipoyl-AMP. ATP + Dihydrolipoate <=> Dihydrolipoyl-AMP + Diphosphate (R12434). Catalysed by lipoate---protein ligase: M744_09535.
* Daidzin <=> Daidzein. Daidzin + H2O <=> Daidzein + beta-D-Glucose (R13051, EC 3.2.1.21). Catalysed by beta-glucosidase: M744_01240.
* Acyl-[acyl-carrier protein] + Malonyl-[acyl-carrier protein] <=> 3-Oxoacyl-[acyl-carrier protein] + CO2 + Acyl-carrier protein (R02768, EC 2.3.1.179). Catalysed by 3-oxoacyl-[acyl-carrier-protein] synthase II: M744_00265.

Other genes on the map:
* M744_02045: cb-type cytochrome C oxidase subunit I [K00404; EC 7.1.1.9]
* M744_01380: allophycocyanin [K02092]
* M744_01385: allophycocyanin [K02093]
* M744_01390: photosystem I reaction center subunit XII [K02094]
* M744_01830: allophycocyanin [K02095]
* M744_01375: photosystem I reaction center subunit XI [K02096]
* M744_05565: allophycocyanin [K02097]
* M744_01360: ATP synthase F0F1 subunit A [K02108]
* M744_01345: ATP synthase F0F1 subunit B [K02109]
* M744_01350: ATP synthase F0F1 subunit B' [K02109]
* M744_01355: ATP F0F1 synthase subunit C [K02110]
* M744_01335: ATP F0F1 synthase subunit alpha [K02111; EC 7.1.2.2, 7.2.2.1]
* M744_04715: ATP F0F1 synthase subunit beta [K02112; EC 7.1.2.2, 7.2.2.1]
* M744_01340: ATP synthase F0F1 subunit delta [K02113]
* M744_04710: ATP synthase F0F1 subunit epsilon [K02114]
* M744_01330: ATP synthase F0F1 subunit gamma [K02115]
* M744_03155: cytochrome C oxidase subunit I [K02274; EC 7.1.1.9]
* M744_03160: cytochrome C oxidase subunit II [K02275; EC 7.1.1.9]
* M744_03150: cytochrome B6 [K02276; EC 7.1.1.9]
* M744_11415: phycocyanin [K02284]
* M744_11440: phycocyanin [K02284]
* M744_11420: phycocyanin [K02285]
* M744_11445: phycocyanin [K02285]
* M744_11430: photosystem I reaction center subunit XII [K02286]
* M744_11435: photosystem I reaction center subunit XII [K02286]
* M744_11425: photosystem I reaction center subunit XII [K02287]
* M744_11410: phycocyanobilin lyase [K02288; EC 4.4.1.32]
* M744_11405: phycobilisome maturation protein [K02289; EC 4.4.1.32]
* M744_06250: phycobilisome rod-core linker polypeptide CpcG [K02290]
* M744_11150: glucosamine-6-phosphate isomerase [K02564; EC 3.5.99.6]
* M744_10485: apocytochrome f [K02634]
* M744_04625: cytochrome b6 [K02635]
* M744_04615: cytochrome b6-f complex subunit IV [K02637]
* M744_11225: plastocyanin [K02638]
* M744_01325: (2Fe-2S)-binding protein [K02639]
* M744_03270: ferredoxin [K02639]
* M744_08495: ferredoxin [K02639]
* petG (M744_08385): cytochrome b6-f complex subunit PetG [K02640]
* M744_11820: ferredoxin-NADP reductase [K02641; EC 1.18.1.2]
* M744_02510: cytochrome B6 [K02642]
* petM (M744_04115): cytochrome b6-f complex subunit PetM [K02643]
* M744_11690: Photosystem I reaction center subunit II [K02692]
* M744_10010: photosystem I reaction center subunit IV [K02693]
* M744_10385: Photosystem I reaction center subunit III [K02694]
* M744_04555: Photosystem I reaction center subunit VIII [K02696]
* M744_10390: photosystem I reaction center subunit IX [K02697]
* M744_00945: Photosystem I reaction center subunit PsaK [K02698]
* M744_12120: photosystem I reaction center subunit X [K02698]
* M744_04560: photosystem I reaction center protein subunit XI [K02699]
* M744_13305: Photosystem II CP47 chlorophyll apoprotein [K02704]
* M744_13530: Photosystem II reaction center protein [K02705]
* psbE (M744_10765): cytochrome b559 subunit alpha [K02707]
* psbF (M744_10770): cytochrome b559 subunit beta [K02708]
* psbH (M744_01910): photosystem II reaction center protein H [K02709]
* psbK (M744_00685): photosystem II reaction center protein K [K02712]
* psbL (M744_10775): photosystem II reaction center L [K02713]
* psbM (M744_13295): photosystem II reaction center protein M [K02714]
* M744_01545: Photosystem II manganese-stabilizing polypeptide [K02716]
* M744_11490: hypothetical protein [K02717]
* psbT (M744_13310): photosystem II reaction center protein T [K02718]
* M744_07025: Photosystem II extrinsic protein [K02719]
* psbV (M744_06360): cytochrome c-550 [K02720]
* M744_06330: Photosystem II reaction center X protein [K02722]
* M744_06610: photosystem II protein [K02723]
* psbZ (M744_05110): photosystem II reaction center protein Z [K02724]
* M744_00550: cell division protein FtsI [K03587; EC 3.4.16.4]
* petN (M744_00585): cytochrome b6-f complex subunit PetN [K03689]
* M744_02065: NADH dehydrogenase [K03885; EC 1.6.5.9]
* M744_02570: pyridine nucleotide-disulfide oxidoreductase [K03885; EC 1.6.5.9]
* M744_03350: penicillin-binding protein [K05366; EC 2.4.99.28, 3.4.16.4]
* M744_00035: penicillin-binding protein [K05515; EC 3.4.16.4]
* M744_06755: D-alanyl-D-alanine carboxypeptidase [K07259; EC 3.4.16.4, 3.4.21.-]
* M744_08125: D-alanyl-D-alanine carboxypeptidase [K07260; EC 3.4.17.14]
* M744_01295: Photosystem II protein [K08902]
* M744_08090: photosystem II reaction center protein Psb28 [K08903]
* M744_03830: Photosystem II reaction center psb28 protein [K08904]
* M744_01840: cytochrome C6 [K08906]
* M744_03500: cytochrome C6 [K08906]
* M744_09225: cytochrome c6 [K08906]

Name of this pathway: Metabolic pathways - Synechococcus elongatus UTEX 2973
KEGG pathway syu01100

Modules complete in this genome:
* Lysine biosynthesis, DAP aminotransferase pathway, aspartate => lysine (M00527)
* Valine/isoleucine biosynthesis, pyruvate => valine / 2-oxobutanoate => isoleucine (M00019)
* Cysteine biosynthesis, serine => cysteine (M00021)
* Tryptophan biosynthesis, chorismate => tryptophan (M00023)
* C10-C20 isoprenoid biosynthesis, bacteria (M00364)
* Ornithine biosynthesis, glutamate => ornithine (M00028)
* De novo purine biosynthesis, PRPP + glutamine => IMP (M00048)
* Adenine ribonucleotide biosynthesis, IMP => ADP,ATP (M00049)
* Guanine ribonucleotide biosynthesis, IMP => GDP,GTP (M00050)
* Pyrimidine ribonucleotide biosynthesis, UMP => UDP/UTP,CDP/CTP (M00052)
* beta-Oxidation, acyl-CoA synthesis (M00086)
* CMP-KDO biosynthesis, ribulose-5P => CMP-KDO (M00063)
* NAD(P)H:quinone oxidoreductase, chloroplasts and cyanobacteria (M00145)
* Citrate cycle, first carbon oxidation, oxaloacetate => 2-oxoglutarate (M00010)
* Glycolysis, core module involving three-carbon compounds (M00002)
* Pentose phosphate pathway (Pentose phosphate cycle) (M00004)
* PRPP biosynthesis, ribose-5P => PRPP (M00005)
* Pentose phosphate pathway, oxidative phase, glucose-6P => ribulose-5P (M00006)
* Glycolysis (Embden-Meyerhof pathway), glucose => pyruvate (M00001)
* NAD biosynthesis, aspartate => quinolinate => NAD (M00115)
* Pentose phosphate pathway, non-oxidative phase, fructose-6P => ribose-5P (M00007)
* Proline biosynthesis, glutamate => proline (M00015)
* Threonine biosynthesis, aspartate => homoserine => threonine (M00018)
* Coenzyme A biosynthesis, pantothenate => CoA (M00120)
* Heme biosynthesis, plants and bacteria, glutamate => heme (M00121)
* Biotin biosynthesis, pimeloyl-ACP/CoA => biotin (M00123)
* C5 isoprenoid biosynthesis, non-mevalonate pathway (M00096)
* Lycopene biosynthesis, geranylgeranyl-PP => lycopene (M00097)
* Assimilatory sulfate reduction, sulfate => H2S (M00176)
* Cytochrome c oxidase, prokaryotes (M00155)
* UDP-Glc biosynthesis, Glc => UDP-Glc (M00549)
* Glycine cleavage system (M00621)
* Assimilatory nitrate reduction, nitrate => ammonia (M00531)
* Pimeloyl-ACP biosynthesis, BioC-BioH pathway, malonyl-ACP => pimeloyl-ACP (M00572)
* F-type ATPase, prokaryotes and chloroplasts (M00157)
* Cytochrome b6f complex (M00162)
* Leucine biosynthesis, 2-oxoisovalerate => 2-oxoisocaproate (M00432)
* Fatty acid biosynthesis, initiation (M00082)
* Fatty acid biosynthesis, elongation (M00083)
* Photosystem II (M00161)
* Pyruvate oxidation, pyruvate => acetyl-CoA (M00307)
* Photosystem I (M00163)
* Reductive pentose phosphate cycle (Calvin cycle) (M00165)
* Arginine biosynthesis, ornithine => arginine (M00844)
* dTDP-L-Rha biosynthesis, Glc-1P => dTDP-L-Rha (M00793)
* Glycogen biosynthesis, glucose-1P => glycogen/starch (M00854)
* Lipoic acid biosynthesis, plants and bacteria, octanoyl-ACP => dihydrolipoyl-E2/H (M00881)
* UDP-GlcNAc biosynthesis, prokaryotes, Fru-6P => UDP-GlcNAc (M00909)
* UDP-MurNAc biosynthesis, Fru-6P => UDP-MurNAc (M00995)
* GDP-L-Fuc biosynthesis, GDP-Man => GDP-L-Fuc (M01016)
* PreQ1 biosynthesis, GTP => 7-Aminomethyl-7-deazaguanine (M00988)
* GDP-D-Rha4N biosynthesis, Fru-6P => GDP-D-Rha4N (M01006)
* Zeaxanthin biosynthesis, lycopene => beta-carotene => zeaxanthin (M01045)
* GDP-Man biosynthesis, Fru-6P => GDP-Man (M01000)
